Purine metabolism in Saccharomyces cerevisiae S288C
Subsystem of Model Exported from COBRA Toolbox (hongzhonglu/yeast_GEM_multi_omics_analysis), a genome-scale metabolic model of Saccharomyces cerevisiae S288C. It holds 60 reactions and 37 genes.

- AMP + H+ + H2O -> ammonium + IMP in the cytoplasm. adenosine monophosphate deaminase, encoded by AMD1.
- GTP + IMP + L-aspartate -> adenylo-succinate + GDP + 2 H+ + phosphate in the cytoplasm. adenylosuccinate synthase, encoded by ADE12.
- adenylo-succinate <-> AMP + fumarate in the cytoplasm. adenylosuccinate lyase, encoded by ADE13.
- H2O + IMP + NAD -> H+ + NADH + xanthosine-5-phosphate in the cytoplasm. IMP dehydrogenase, encoded by IMD2 or IMD3 or IMD4.
- ATP + H2O + L-glutamine + xanthosine-5-phosphate -> AMP + diphosphate + GMP + 2 H+ + L-glutamate in the cytoplasm. GMP synthase, encoded by GUA1.
- ATP + GMP -> ADP + GDP in the cytoplasm. guanylate kinase, encoded by GUK1.
- dATP + GMP <-> dADP + GDP in the cytoplasm. guanylate kinase (GMP:dATP), encoded by GUK1.
- ATP + dADP -> ADP + dATP in the cytoplasm. nucleoside diphosphate kinase, encoded by YNK1.
- dATP + H+ + H2O -> ammonium + dITP in the cytoplasm. dATP deamination, no gene assigned.
- ATP + dIDP <-> ADP + dITP in the cytoplasm. nucleoside diphosphate kinase, encoded by YNK1.
- dATP + H2O -> dAMP + diphosphate + H+ in the cytoplasm. Inosine triphosphate pyrophosphatase (ITPase) (Inosine triphosphatase) (EC 3.6.1.9) (Hydroxylaminopurine sensitivity protein 1) (Non-canonical purine NTP pyrophosphatase) (Non-standard purine NTP pyrophosphatase) (Nucleoside-triphosphate diphosphatase) (Nucleoside-triphosphate pyrophosphatase) (NTPase), encoded by HAM1. added after new annotation (PR #142)
- ATP + dAMP <-> ADP + dADP in the cytoplasm. deoxyadenylate kinase, encoded by FAP7.
- dADP + H+ + H2O -> ammonium + dIDP in the cytoplasm. dADP deamination, no gene assigned.
- H2O + xanthosine-5-phosphate -> phosphate + xanthosine in the cytoplasm. 5'-nucleotidase (XMP), no gene assigned.
- phosphoribosyl-formamido-carboxamide <-> H2O + IMP in the cytoplasm. inosine monophosphate cyclohydrolase, encoded by ADE16 or ADE17.
- ATP -> 3',5'-cyclic AMP + diphosphate in the cytoplasm. adenylate cyclase, encoded by CYR1.
- AMP + ATP -> 2 ADP in the cytoplasm. adenylate kinase, encoded by FAP7 or ADK1.
- ADP + GTP + H+ -> P1-(5'-adenosyl),P4-(5'-guanosyl) tetraphosphate + phosphate in the cytoplasm. ATP adenylyltransferase, encoded by APA1.
- GDP + GTP + H+ -> P(1),P(4)-bis(5'-guanosyl) tetraphosphate + phosphate in the cytoplasm. ATP adenylyltransferase, encoded by APA1.
- ATP + GDP -> ADP + GTP in the cytoplasm. nucleoside diphosphate kinase, encoded by YNK1.
- GTP + H2O -> GDP + H+ + phosphate in the cytoplasm. nucleoside triphosphatase, encoded by FUN12 or DNM1 or YND1.
- H2O + L-glutamine + PRPP -> 5-phosphoribosylamine + diphosphate + L-glutamate in the cytoplasm. phosphoribosylpyrophosphate amidotransferase, encoded by ADE4.
- 5-phosphoribosylamine + ATP + L-glycine -> 5-phospho-ribosyl-glycineamide + ADP + H+ + phosphate in the cytoplasm. phosphoribosylglycinamidine synthetase, encoded by ADE57.
- 10-formyl-THF + 5-phospho-ribosyl-glycineamide -> 5'-phosphoribosyl-N-formylglycineamide + H+ + THF in the cytoplasm. glycinamide ribotide transformylase, encoded by ADE8.
- 5'-phosphoribosyl-N-formylglycineamide + ATP + H2O + L-glutamine -> 5'-phosphoribosyl-N-formylglycineamidine + ADP + H+ + L-glutamate + phosphate in the cytoplasm. 5'-phosphoribosylformyl glycinamidine synthetase, encoded by ADE6.
- 5'-phosphoribosyl-N-formylglycineamidine + ATP -> 5'-phosphoribosyl-5-aminoimidazole + ADP + H+ + phosphate in the cytoplasm. phopshoribosylaminoimidazole synthetase, encoded by ADE57. MetaNetX ID curated (PR #220) | alternative MetaNetX ID MNXR108734 (PR #220) | model.S(601,678) curated (PR #222)
- 5'-phosphoribosyl-5-aminoimidazole + CO2 -> H+ + phosphoribosyl-carboxy-aminoimidazole in the cytoplasm. phosphoribosylaminoimidazole-carboxylase, encoded by ADE2. alternative MetaNetX ID MNXR136160 (PR #220) | KEGG ID curated (PR #220) | alternative KEGG ID "R07404, R7405" (PR #220) | model.S(288,700) curated (PR #222) | model.S(324,700) curated (PR #222) | model.S(610,700) curated (PR #222) | model.S(1035,700) curated (PR #222)
- ATP + L-aspartate + phosphoribosyl-carboxy-aminoimidazole -> 5'-phosphoribosyl-4-(N-succinocarboxamide)-5-aminoimidazole + ADP + 2 H+ + phosphate in the cytoplasm. phosphoribosyl amino imidazolesuccinocarbozamide synthetase, encoded by ADE1. model.S(601,697) curated (PR #222)
- 5'-phosphoribosyl-4-(N-succinocarboxamide)-5-aminoimidazole -> AICAR + fumarate in the cytoplasm. adenylosuccinate lyase (AICAR), encoded by ADE13.
- 10-formyl-THF + AICAR <-> phosphoribosyl-formamido-carboxamide + THF in the cytoplasm. phosphoribosylaminoimidazolecarboxamide formyltransferase, encoded by ADE16 or ADE17.
- ATP + H+ + TRX1 -> dATP + H2O + TRX1 disulphide in the cytoplasm. ribonucleoside-triphosphate reductase (ATP), encoded by TRX2. alternative MetaNetX ID MNXR137376 (PR #220) | model.S(601,741) curated (PR #222)
- GTP + H+ + TRX1 -> dGTP + H2O + TRX1 disulphide in the cytoplasm. ribonucleoside-triphosphate reductase (GTP), encoded by TRX2. alternative MetaNetX ID MNXR137377 (PR #220) | model.S(601,743) curated (PR #222)
- dGTP + H2O -> dGDP + H+ + phosphate in the cytoplasm. nucleoside-triphosphatase (dGTP), no gene assigned.
- ATP + dGMP <-> ADP + dGDP in the cytoplasm. deoxyguanylate kinase (dGMP:ATP), encoded by GUK1.
- ATP + dGDP -> ADP + dGTP in the cytoplasm. nucleoside diphosphate kinase, encoded by YNK1.
- dGTP + H2O -> dGMP + diphosphate + H+ in the cytoplasm. 2'-Deoxyguanosine 5'-triphosphate diphosphohydrolase, encoded by HAM1. added after new annotation (PR #142)
- dGDP + H2O -> dGMP + H+ + phosphate in the cytoplasm. nucleoside-diphosphatase (dGDP), no gene assigned.
- ADP + H+ + TRX1 -> dADP + H2O + TRX1 disulphide in the cytoplasm. ribonucleotide reductase, encoded by RNR1 or RNR4 or RNR3 or RNR2. alternative MetaNetX ID MNXR137337 (PR #220) | model.S(601,745) curated (PR #222)
- ADP + H+ + TRX1 -> dADP + H2O + TRX1 disulphide in the cytoplasm. ribonucleotide reductase, encoded by RNR1 or RNR4 or RNR3 or RNR2. alternative MetaNetX ID MNXR137337 (PR #220) | model.S(607,746) curated (PR #222)
- GDP + H+ + TRX1 -> dGDP + H2O + TRX1 disulphide in the cytoplasm. ribonucleotide reductase, encoded by RNR1 or RNR4 or RNR3 or RNR2. alternative MetaNetX ID MNXR137338 (PR #220) | model.S(601,749) curated (PR #222)
- GDP + H+ + TRX1 -> dGDP + H2O + TRX1 disulphide in the cytoplasm. ribonucleotide reductase, encoded by RNR1 or RNR4 or RNR3 or RNR2. alternative MetaNetX ID MNXR137338 (PR #220) | model.S(607,750) curated (PR #222)
- AMP + H2O -> adenosine + phosphate in the cytoplasm. 5'-nucleotidase (AMP), no gene assigned.
- adenosine + ATP -> ADP + AMP + H+ in the cytoplasm. adenosine kinase, encoded by ADO1.
- adenosine + phosphate <-> adenine + alpha-D-ribose 1-phosphate(2-) in the cytoplasm. adenosine phosphorylase, encoded by PNP1. New rxns from databases curation (PR #304)
- adenine + PRPP -> AMP + diphosphate in the cytoplasm. adenine phosphoribosyltransferase, encoded by APT2 or APT1.
- ATP + H+ + H2O -> ammonium + ITP in the cytoplasm. ATP deamination, no gene assigned.
- ADP + H+ + H2O -> ammonium + IDP in the cytoplasm. ADP deamination, no gene assigned.
- ATP + IDP -> ADP + ITP in the cytoplasm. nucleoside diphosphate kinase, encoded by YNK1.
- ATP + inosine -> ADP + H+ + IMP in the cytoplasm. insosine kinase, no gene assigned.
- H2O + ADP-D-ribose 1''-phosphate <-> phosphate + ADP-ribose in the cytoplasm. ADP-ribose 1''-phosphate phosphatase (EC 3.1.3.84) (EC 3.2.2.-) ([Protein ADP-ribosylglutamate] hydrolase), encoded by POA1 or PDL32. added after new annotation (PR #142)
- H2O + ADP-ribose <-> AMP + 2 H+ + D-ribofuranose 5-phosphate in the cytoplasm. ADP-ribose pyrophosphatase (EC 3.6.1.13) (ADP-ribose diphosphatase) (ADP-ribose phosphohydrolase) (Adenosine diphosphoribose pyrophosphatase) (ADPR-PPase), encoded by YSA1. added after new annotation (PR #142)
- H2O + ribonucleoside 5'-triphosphate -> diphosphate + H+ + ribonucleoside 5'-phosphate in the cytoplasm. nucleoside-triphosphate diphosphohydrolase, encoded by HAM1. added after new annotation (PR #142)
- dTTP + H2O -> diphosphate + dTMP + H+ in the cytoplasm. dTTP diphosphohydrolase, encoded by HAM1. added after new annotation (PR #142)
- H2O + 2'-deoxyribonucleoside 5'-triphosphate <-> diphosphate + H+ + 2'-deoxyribonucleoside 5'-phosphate in the cytoplasm. Inosine triphosphate pyrophosphatase (ITPase) (Inosine triphosphatase) (EC 3.6.1.9) (Hydroxylaminopurine sensitivity protein 1) (Non-canonical purine NTP pyrophosphatase) (Non-standard purine NTP pyrophosphatase) (Nucleoside-triphosphate diphosphatase) (Nucleoside-triphosphate pyrophosphatase) (NTPase), encoded by HAM1. added after new annotation (PR #142)
- H2O + guanosine 2'-monophosphate -> guanosine + phosphate in the cytoplasm. alkaline phosphatase, no gene assigned.
- ATP + guanosine -> ADP + GMP + H+ in the cytoplasm. guanosine kinase, no gene assigned.
- H2O + 3'-GMP -> guanosine + phosphate in the cytoplasm. Guanosine 3'-phosphate phosphohydrolase, no gene assigned.
- H2O + 3'-AMP -> adenosine + phosphate in the cytoplasm. adenosine 3'-phosphate phosphohydrolase, no gene assigned.
- adenosine 2'-phosphate + H2O -> adenosine + phosphate in the cytoplasm. alkaline phosphatase, no gene assigned.
- GTP -> 3',5'-cyclic GMP + diphosphate in the cytoplasm. guanylate cyclase, encoded by CYR1. New rxns from databases curation (PR #304)

Genes: ADE6, APT2, APT1, ADO1, AMD1, CYR1, FAP7, ADK1, ADE13, ADE12, APA1, GUK1, ADE8, GUA1, IMD2, IMD3, IMD4, ADE16, ADE17, YNK1, FUN12, DNM1, YND1, ADE57, ADE1, ADE2, ADE4, TRX2, RNR1, RNR4, RNR3, RNR2, POA1, PDL32, YSA1, HAM1, PNP1